One subsystem of AGORA2 Staphylococcus aureus M0602, a genome-scale metabolic model of Staphylococcus aureus M0602, version 2.01: 4 reactions and 5 genes.

1. 8-amino-7-oxononanoate synthase, EC 2.3.1.47
   L-alanine + H+ + Pimeloyl-CoA <=> 8-Amino-7-oxononanoate + CO2 + CoA  (cytosol)

2. adenosylmethionine-8-amino-7-oxononanoate transaminase, EC 2.6.1.62
   8-Amino-7-oxononanoate + S-Adenosyl-L-methionine <=> S-Adenosyl-4-methylthio-2-oxobutanoate + 7,8-Diaminononanoate  (cytosol)
   Genes: 1158689.3.1981.peg

3. biotin-carboxyl-carrier-protein:carbon-dioxide ligase (ADP-forming)
   Holocarboxylase (biotin covalent bound to Lys residue of apoC) + ATP + Bicarbonate => ADP + Carboxybiotin-carboxyl-carrier protein + H+ + phosphate  (cytosol)
   Genes: U31_RS09585 and unknown gene and U31_RS09590 and U31_RS08940

4. Biotin synthase, EC 2.8.1.6
   S-Adenosyl-L-methionine + Dethiobiotin + Sulfur => Biotin + 5-Deoxyadenosine + H+ + L-methionine  (cytosol)
   Genes: 1158689.3.1980.peg

Subsystem: Biotin metabolism